A KEGG organism pathway
Organism: Zoogloeaceae bacteirum Par-f-2 (Prokaryotes > Bacteria > Betaproteobacteria > unclassified Zoogloeaceae) (part 4 of 7)
Projected from a reference pathway through KEGG orthologs, so not all of it need apply to this organism.

[Reaction sequence 52]
12) Cobalt-precorrin 8 <=> Cobyrinate (R05814, EC 5.4.99.60). Catalysed by precorrin-8X/cobalt-precorrin-8 methylmutase: C3497_13830.
13) Cobyrinate <=> Cob(II)yrinate a,c diamide. Cobyrinate + 2 L-Glutamine + 2 ATP + 2 H2O <=> Cob(II)yrinate a,c diamide + 2 L-Glutamate + 2 ADP + 2 Orthophosphate (R05815, EC 6.3.5.11). Catalysed by cobyrinic acid a,c-diamide synthase: C3497_12740.

[Reaction sequence 53 (genes listed for only part of it)]
1) UDP-N-acetyl-alpha-D-glucosamine <=> UDP-3-O-(3-hydroxytetradecanoyl)-N-acetylglucosamine. (3R)-3-Hydroxytetradecanoyl-[acyl-carrier protein] + UDP-N-acetyl-alpha-D-glucosamine <=> Acyl-carrier protein + UDP-3-O-(3-hydroxytetradecanoyl)-N-acetylglucosamine (R04567, EC 2.3.1.129). Catalysed by UDP-N-acetylglucosamine acyltransferase: C3497_07315.
2) UDP-3-O-(3-hydroxytetradecanoyl)-N-acetylglucosamine <=> UDP-3-O-(3-hydroxytetradecanoyl)-D-glucosamine. UDP-3-O-(3-hydroxytetradecanoyl)-N-acetylglucosamine + H2O <=> UDP-3-O-(3-hydroxytetradecanoyl)-D-glucosamine + Acetate (R04587, EC 3.5.1.108). Catalysed by UDP-3-O-[3-hydroxymyristoyl] N-acetylglucosamine deacetylase: C3497_12100.
3) UDP-3-O-(3-hydroxytetradecanoyl)-D-glucosamine <=> UDP-2,3-bis(3-hydroxytetradecanoyl)glucosamine. UDP-3-O-(3-hydroxytetradecanoyl)-D-glucosamine + (3R)-3-Hydroxytetradecanoyl-[acyl-carrier protein] <=> UDP-2,3-bis(3-hydroxytetradecanoyl)glucosamine + Acyl-carrier protein (R04550, EC 2.3.1.191). Catalysed by UDP-3-O-[3-hydroxymyristoyl] glucosamine N-acyltransferase: lpxD (C3497_07325).
4) UDP-2,3-bis(3-hydroxytetradecanoyl)glucosamine <=> Lipid X. UDP-2,3-bis(3-hydroxytetradecanoyl)glucosamine + H2O <=> UMP + Lipid X (R04549, EC 3.6.1.54). Catalysed by UDP-2,3-diacylglucosamine hydrolase: C3497_04130.
5) UDP-2,3-bis(3-hydroxytetradecanoyl)glucosamine + Lipid X <=> Lipid A disaccharide. UDP-2,3-bis(3-hydroxytetradecanoyl)glucosamine + Lipid X <=> UDP + Lipid A disaccharide (R04606, EC 2.4.1.182). Catalysed by lipid-A-disaccharide synthase: C3497_07310.
6) Lipid A disaccharide <=> 2,3,2'3'-Tetrakis(3-hydroxytetradecanoyl)-D-glucosaminyl-1,6-beta-D-glucosamine 1,4'-bisphosphate. ATP + Lipid A disaccharide <=> ADP + 2,3,2'3'-Tetrakis(3-hydroxytetradecanoyl)-D-glucosaminyl-1,6-beta-D-glucosamine 1,4'-bisphosphate (R04657, EC 2.7.1.130). Catalysed by tetraacyldisaccharide 4'-kinase: C3497_06635.
7) 2,3,2'3'-Tetrakis(3-hydroxytetradecanoyl)-D-glucosaminyl-1,6-beta-D-glucosamine 1,4'-bisphosphate <=> 3-Deoxy-D-manno-octulosonyl-lipid IV(A). 2,3,2'3'-Tetrakis(3-hydroxytetradecanoyl)-D-glucosaminyl-1,6-beta-D-glucosamine 1,4'-bisphosphate + CMP-3-deoxy-D-manno-octulosonate <=> 3-Deoxy-D-manno-octulosonyl-lipid IV(A) + CMP (R04658, EC 2.4.99.12). Catalysed by 3-deoxy-D-manno-octulosonic-acid transferase: C3497_12380.
8) 3-Deoxy-D-manno-octulosonyl-lipid IV(A) <=> KDO2-lipid IVA. 3-Deoxy-D-manno-octulosonyl-lipid IV(A) + CMP-3-deoxy-D-manno-octulosonate <=> KDO2-lipid IVA + CMP (R05074, EC 2.4.99.13). Catalysed by 3-deoxy-D-manno-octulosonic-acid transferase: C3497_12380.
9) KDO2-lipid IVA <=> Lauroyl-KDO2-lipid IV(A). Dodecanoyl-[acyl-carrier protein] + KDO2-lipid IVA <=> Lauroyl-KDO2-lipid IV(A) + Acyl-carrier protein (R05146, EC 2.3.1.241). Catalysed by Kdo2-lipid IVA lauroyltransferase/acyltransferase: C3497_01310, C3497_01315.
10) Lauroyl-KDO2-lipid IV(A) <=> KDO2-lipid A. Reaction R05075. No gene is listed for this step.

[Reaction sequence 54 (genes listed for only part of it)]
1) alpha-D-Glucose <=> alpha-D-Glucose 6-phosphate. Reaction R01786 or R02189 or R09085. No gene is listed for this step.
2) alpha-D-Glucose 6-phosphate <=> D-Fructose 6-phosphate (R13199, EC 5.3.1.9). Catalysed by glucose-6-phosphate isomerase: C3497_08445.
3) D-Fructose 6-phosphate <=> D-Fructose 1,6-bisphosphate. ATP + D-Fructose 6-phosphate <=> ADP + D-Fructose 1,6-bisphosphate (R00756, EC 2.7.1.11). Catalysed by ATP-dependent phosphofructokinase / diphosphate-dependent phosphofructokinase: C3497_06650.
4) D-Fructose 1,6-bisphosphate <=> Glycerone phosphate + D-Glyceraldehyde 3-phosphate. Reaction R01068 (C3497_03430), as in step 7 of reaction sequence 11.
5) Glycerone phosphate <=> D-Glyceraldehyde 3-phosphate. Reaction R01015 (C3497_04375), as in step 6 of reaction sequence 11.
6) D-Glyceraldehyde 3-phosphate <=> 3-Phospho-D-glyceroyl phosphate. Reaction R01061 (gap), as in step 5 of reaction sequence 11.
7) 3-Phospho-D-glyceroyl phosphate <=> 3-Phospho-D-glycerate. Reaction R01512 (pgk), as in step 4 of reaction sequence 11.
8) 3-Phospho-D-glycerate <=> 2-Phospho-D-glycerate. Reaction R01518 (C3497_14595, C3497_03645), as in step 3 of reaction sequence 11.
9) 2-Phospho-D-glycerate <=> Phosphoenolpyruvate. Reaction R00658 (C3497_07495), as in step 2 of reaction sequence 11.
10) Phosphoenolpyruvate <=> Pyruvate. ATP + Pyruvate <=> ADP + Phosphoenolpyruvate (R00200, EC 2.7.1.40). Catalysed by pyruvate kinase: pyk (C3497_03435).

[Reaction sequence 55 (genes listed for only part of it)]
1) Acetyl-CoA <=> Pyruvate. Reaction R01196 or R10866. No gene is listed for this step.
2) Pyruvate <=> Phosphoenolpyruvate. ATP + Pyruvate + H2O <=> AMP + Phosphoenolpyruvate + Orthophosphate (R00199, EC 2.7.9.2). Catalysed by pyruvate, water dikinase: C3497_05180.
3) Phosphoenolpyruvate <=> Oxaloacetate. Orthophosphate + Oxaloacetate <=> H2O + Phosphoenolpyruvate + CO2 (R00345, EC 4.1.1.31). Catalysed by phosphoenolpyruvate carboxylase: C3497_11950.
4) Oxaloacetate <=> (S)-Malate. Reaction R00342 (C3497_07100), as in step 10 of reaction sequence 3.
5) (S)-Malate <=> Fumarate. Reaction R01082 (C3497_08850), as in step 9 of reaction sequence 3.
6) Fumarate <=> Succinate. Reaction R02164 (C3497_07080, sdhB, sdhC, sdhD), as in step 8 of reaction sequence 3.
7) Succinate <=> Succinyl-CoA. Reaction R00405 (C3497_11330, C3497_11335), as in step 7 of reaction sequence 3.
8) Succinyl-CoA <=> 2-Oxoglutarate. Reaction R01197. No gene is listed for this step.
9) 2-Oxoglutarate <=> Isocitrate. Reaction R00267 (C3497_03365), as in step 3 of reaction sequence 3.
10) Isocitrate <=> cis-Aconitate. Reaction R01900 (acnA, C3497_06905), as in step 2 of reaction sequence 3.
11) cis-Aconitate <=> Citrate. Reaction R01325 (acnA, C3497_06905), as in step 2 of reaction sequence 3.
12) Citrate <=> (3S)-Citryl-CoA. Reaction R01322. No gene is listed for this step.
13) (3S)-Citryl-CoA <=> Oxaloacetate + Acetyl-CoA. Reaction R00354. No gene is listed for this step.

[Reaction sequence 56 (genes listed for only part of it)]
1) GTP <=> 2,5-Diamino-6-(5-phospho-D-ribosylamino)pyrimidin-4(3H)-one. GTP + 4 H2O <=> Formate + 2,5-Diamino-6-(5-phospho-D-ribosylamino)pyrimidin-4(3H)-one + 2 Orthophosphate (R00425, EC 3.5.4.25). Catalysed by 3,4-dihydroxy 2-butanone 4-phosphate synthase / GTP cyclohydrolase II: ribB (C3497_00890).
2) 2,5-Diamino-6-(5-phospho-D-ribosylamino)pyrimidin-4(3H)-one <=> 5-Amino-6-(5'-phosphoribosylamino)uracil. 2,5-Diamino-6-(5-phospho-D-ribosylamino)pyrimidin-4(3H)-one + H2O <=> 5-Amino-6-(5'-phosphoribosylamino)uracil + Ammonia (R03459, EC 3.5.4.26). Catalysed by diaminohydroxyphosphoribosylaminopyrimidine deaminase / 5-amino-6-(5-phosphoribosylamino)uracil reductase: ribD (C3497_03630).
3) 5-Amino-6-(5'-phosphoribosylamino)uracil <=> 5-Amino-6-(5'-phospho-D-ribitylamino)uracil. 5-Amino-6-(5'-phospho-D-ribitylamino)uracil + NADP+ <=> 5-Amino-6-(5'-phosphoribosylamino)uracil + NADPH + H+ (R03458, EC 1.1.1.193). Catalysed by diaminohydroxyphosphoribosylaminopyrimidine deaminase / 5-amino-6-(5-phosphoribosylamino)uracil reductase: ribD.
4) 5-Amino-6-(5'-phospho-D-ribitylamino)uracil <=> 5-Amino-6-(1-D-ribitylamino)uracil. Reaction R07280. No gene is listed for this step.
5) New starting compound: D-Ribulose 5-phosphate <=> L-3,4-Dihydroxybutan-2-one 4-phosphate. D-Ribulose 5-phosphate <=> L-3,4-Dihydroxybutan-2-one 4-phosphate + Formate (R07281, EC 4.1.99.12). Catalysed by 3,4-dihydroxy 2-butanone 4-phosphate synthase / GTP cyclohydrolase II: ribB.
6) 5-Amino-6-(1-D-ribitylamino)uracil + L-3,4-Dihydroxybutan-2-one 4-phosphate <=> 6,7-Dimethyl-8-(D-ribityl)lumazine. 5-Amino-6-(1-D-ribitylamino)uracil + L-3,4-Dihydroxybutan-2-one 4-phosphate <=> 6,7-Dimethyl-8-(D-ribityl)lumazine + 2 H2O + Orthophosphate (R04457, EC 2.5.1.78). Catalysed by 6,7-dimethyl-8-ribityllumazine synthase: C3497_00885.
7) 6,7-Dimethyl-8-(D-ribityl)lumazine <=> Riboflavin. 2 6,7-Dimethyl-8-(D-ribityl)lumazine <=> Riboflavin + 5-Amino-6-(1-D-ribitylamino)uracil (R00066, EC 2.5.1.9). Catalysed by riboflavin synthase: C3497_00895.
8) Riboflavin <=> FMN. ATP + Riboflavin <=> ADP + FMN (R00549, EC 2.7.1.26). Catalysed by riboflavin kinase / FMN adenylyltransferase: C3497_03875.
9) FMN <=> FAD. ATP + FMN <=> Diphosphate + FAD (R00161, EC 2.7.7.2). Catalysed by riboflavin kinase / FMN adenylyltransferase: C3497_03875.

[Reaction sequence 57 (genes listed for only part of it)]
1) D-Glyceraldehyde 3-phosphate + Pyruvate <=> 1-Deoxy-D-xylulose 5-phosphate. Pyruvate + D-Glyceraldehyde 3-phosphate <=> 1-Deoxy-D-xylulose 5-phosphate + CO2 (R05636, EC 2.2.1.7). Catalysed by 1-deoxy-D-xylulose-5-phosphate synthase: C3497_03835.
2) 1-Deoxy-D-xylulose 5-phosphate <=> 2-C-Methyl-D-erythritol 4-phosphate. 2-C-Methyl-D-erythritol 4-phosphate + NADP+ <=> 1-Deoxy-D-xylulose 5-phosphate + NADPH + H+ (R05688, EC 1.1.1.267). Catalysed by 1-deoxy-D-xylulose-5-phosphate reductoisomerase: C3497_07345.
3) 2-C-Methyl-D-erythritol 4-phosphate <=> 4-(Cytidine 5'-diphospho)-2-C-methyl-D-erythritol. 2-C-Methyl-D-erythritol 4-phosphate + CTP <=> 4-(Cytidine 5'-diphospho)-2-C-methyl-D-erythritol + Diphosphate (R05633, EC 2.7.7.60). Catalysed by 2-C-methyl-D-erythritol 4-phosphate cytidylyltransferase: C3497_06530.
4) 4-(Cytidine 5'-diphospho)-2-C-methyl-D-erythritol <=> 2-Phospho-4-(cytidine 5'-diphospho)-2-C-methyl-D-erythritol. 4-(Cytidine 5'-diphospho)-2-C-methyl-D-erythritol + ATP <=> 2-Phospho-4-(cytidine 5'-diphospho)-2-C-methyl-D-erythritol + ADP (R05634, EC 2.7.1.148). Catalysed by 4-diphosphocytidyl-2-C-methyl-D-erythritol kinase: C3497_02550.
5) 2-Phospho-4-(cytidine 5'-diphospho)-2-C-methyl-D-erythritol <=> 2-C-Methyl-D-erythritol 2,4-cyclodiphosphate. 2-Phospho-4-(cytidine 5'-diphospho)-2-C-methyl-D-erythritol <=> 2-C-Methyl-D-erythritol 2,4-cyclodiphosphate + CMP (R05637, EC 4.6.1.12). Catalysed by 2-C-methyl-D-erythritol 2,4-cyclodiphosphate synthase: C3497_06535.
6) 2-C-Methyl-D-erythritol 2,4-cyclodiphosphate <=> 1-Hydroxy-2-methyl-2-butenyl 4-diphosphate. 2-C-Methyl-D-erythritol 2,4-cyclodiphosphate + 2 Reduced ferredoxin <=> 1-Hydroxy-2-methyl-2-butenyl 4-diphosphate + H2O + 2 Oxidized ferredoxin (R08689, EC 1.17.7.1). Catalysed by (E)-4-hydroxy-3-methylbut-2-enyl-diphosphate synthase: ispG (C3497_02785). Alternatively: 1-Hydroxy-2-methyl-2-butenyl 4-diphosphate + H2O + Oxidized flavodoxin <=> 2-C-Methyl-D-erythritol 2,4-cyclodiphosphate + Reduced flavodoxin (R10859, EC 1.17.7.3). Catalysed by (E)-4-hydroxy-3-methylbut-2-enyl-diphosphate synthase: ispG.
7) 1-Hydroxy-2-methyl-2-butenyl 4-diphosphate <=> Isopentenyl diphosphate. 1-Hydroxy-2-methyl-2-butenyl 4-diphosphate + 2 Reduced ferredoxin + 2 H+ <=> Isopentenyl diphosphate + 2 Oxidized ferredoxin + H2O (R05884, EC 1.17.7.4). Catalysed by 4-hydroxy-3-methylbut-2-en-1-yl diphosphate reductase: C3497_03855.
8) Isopentenyl diphosphate <=> Dimethylallyl diphosphate. Reaction R01123. No gene is listed for this step.

[Reaction sequence 58 (genes listed for only part of it)]
1) Phenylacetic acid <=> Phenylacetyl-CoA. ATP + Phenylacetic acid + CoA <=> AMP + Diphosphate + Phenylacetyl-CoA (R02539, EC 6.2.1.30). Catalysed by phenylacetate-CoA ligase: paaF (C3497_00805).
2) Phenylacetyl-CoA <=> 2-(1,2-Epoxy-1,2-dihydrophenyl)acetyl-CoA. Phenylacetyl-CoA + Oxygen + NADPH + H+ <=> 2-(1,2-Epoxy-1,2-dihydrophenyl)acetyl-CoA + H2O + NADP+ (R09838, EC 1.14.13.149). Catalysed by ring-1,2-phenylacetyl-CoA epoxidase subunit PaaA: C3497_00810; ring-1,2-phenylacetyl-CoA epoxidase subunit PaaB: C3497_00815; ring-1,2-phenylacetyl-CoA epoxidase subunit PaaC: paaI (C3497_00820); ring-1,2-phenylacetyl-CoA epoxidase subunit PaaD: paaJ (C3497_00825); ring-1,2-phenylacetyl-CoA epoxidase subunit PaaE: paaK (C3497_00830).
3) 2-(1,2-Epoxy-1,2-dihydrophenyl)acetyl-CoA <=> 2-Oxepin-2(3H)-ylideneacetyl-CoA (R09837, EC 5.3.3.18). Catalysed by 2-(1,2-epoxy-1,2-dihydrophenyl)acetyl-CoA isomerase: C3497_00230, C3497_00790.
4) 2-Oxepin-2(3H)-ylideneacetyl-CoA <=> 3-Oxo-5,6-dehydrosuberyl-CoA semialdehyde. Reaction R09836. No gene is listed for this step.
5) 3-Oxo-5,6-dehydrosuberyl-CoA semialdehyde <=> 3-Oxo-5,6-dehydrosuberyl-CoA. Reaction R09820. No gene is listed for this step.
6) 3-Oxo-5,6-dehydrosuberyl-CoA <=> 5-Carboxy-2-pentenoyl-CoA. 3-Oxo-5,6-dehydrosuberyl-CoA + CoA <=> 5-Carboxy-2-pentenoyl-CoA + Acetyl-CoA (R09839, EC 2.3.1.223). Catalysed by 2-(1,2-epoxy-1,2-dihydrophenyl)acetyl-CoA isomerase: C3497_00230, C3497_00790.
7) 5-Carboxy-2-pentenoyl-CoA <=> (3S)-3-Hydroxyadipyl-CoA. 5-Carboxy-2-pentenoyl-CoA + H2O <=> (3S)-3-Hydroxyadipyl-CoA (R06942, EC 4.2.1.17). Catalysed by enoyl-CoA hydratase: C3497_11505; 3-hydroxyacyl-CoA dehydrogenase / enoyl-CoA hydratase / 3-hydroxybutyryl-CoA epimerase: C3497_00170.
8) (3S)-3-Hydroxyadipyl-CoA <=> 3-Oxoadipyl-CoA. (3S)-3-Hydroxyadipyl-CoA + NAD+ <=> 3-Oxoadipyl-CoA + NADH + H+ (R06941, EC 1.1.1.157, 1.1.1.35). Catalysed by 3-hydroxybutyryl-CoA dehydrogenase: paaC (C3497_00795), C3497_03995; 3-hydroxyacyl-CoA dehydrogenase / enoyl-CoA hydratase / 3-hydroxybutyryl-CoA epimerase: C3497_00170.
9) 3-Oxoadipyl-CoA <=> Succinyl-CoA. Succinyl-CoA + Acetyl-CoA <=> CoA + 3-Oxoadipyl-CoA (R00829, EC 2.3.1.16). Catalysed by acetyl-CoA acyltransferase: C3497_00190.

[Reaction sequence 59]
1) L-Glutamine <=> Carbamoyl phosphate. 2 ATP + L-Glutamine + HCO3- + H2O <=> 2 ADP + Orthophosphate + L-Glutamate + Carbamoyl phosphate (R00575, EC 6.3.5.5). Catalysed by carbamoyl-phosphate synthase large subunit: carB (C3497_04235); carbamoyl-phosphate synthase small subunit: C3497_04230.
2) Carbamoyl phosphate <=> N-Carbamoyl-L-aspartate. Carbamoyl phosphate + L-Aspartate <=> Orthophosphate + N-Carbamoyl-L-aspartate (R01397, EC 2.1.3.2). Catalysed by aspartate carbamoyltransferase catalytic subunit: pyrB (C3497_02185).
3) N-Carbamoyl-L-aspartate <=> (S)-Dihydroorotate. (S)-Dihydroorotate + H2O <=> N-Carbamoyl-L-aspartate (R01993, EC 3.5.2.3). Catalysed by dihydroorotase: C3497_02180, C3497_12190.
4) (S)-Dihydroorotate <=> Orotate. (S)-Dihydroorotate + Quinone <=> Orotate + Hydroquinone (R01868, EC 1.3.5.2). Catalysed by dihydroorotate dehydrogenase: C3497_08335.
5) Orotate + 5-Phospho-alpha-D-ribose 1-diphosphate <=> Orotidine 5'-phosphate. Orotidine 5'-phosphate + Diphosphate <=> Orotate + 5-Phospho-alpha-D-ribose 1-diphosphate (R01870, EC 2.4.2.10). Catalysed by orotate phosphoribosyltransferase: C3497_13935.
6) Orotidine 5'-phosphate <=> UMP. Orotidine 5'-phosphate <=> UMP + CO2 (R00965, EC 4.1.1.23). Catalysed by orotidine-5'-phosphate decarboxylase: pyrF (C3497_00280).

[Reaction sequence 60 (genes listed for only part of it)]
1) L-Leucine <=> 4-Methyl-2-oxopentanoate. L-Leucine + 2-Oxoglutarate <=> 4-Methyl-2-oxopentanoate + L-Glutamate (R01090, EC 2.6.1.42). Catalysed by branched-chain amino acid aminotransferase: C3497_03190.
2) 4-Methyl-2-oxopentanoate + Enzyme N6-(lipoyl)lysine => [Dihydrolipoyllysine-residue (2-methylpropanoyl)transferase] S-(3-methylbutanoyl)dihydrolipoyllysine. Reaction R07601 then R07602. No gene is listed for this step.
3) [Dihydrolipoyllysine-residue (2-methylpropanoyl)transferase] S-(3-methylbutanoyl)dihydrolipoyllysine <=> 3-Methylbutanoyl-CoA + Enzyme N6-(dihydrolipoyl)lysine. Reaction R04097. No gene is listed for this step.
4) Enzyme N6-(dihydrolipoyl)lysine <=> Enzyme N6-(lipoyl)lysine. Reaction R07618 (lpdA), as in step 6 of reaction sequence 3.
5) From the product of step 3: 3-Methylbutanoyl-CoA <=> 3-Methylcrotonyl-CoA. 3-Methylbutanoyl-CoA + FAD <=> 3-Methylcrotonyl-CoA + FADH2 (R04095, EC 1.3.8.4). Catalysed by isovaleryl-CoA dehydrogenase: C3497_01075.
6) 3-Methylcrotonyl-CoA <=> 3-Methylglutaconyl-CoA. ATP + 3-Methylcrotonyl-CoA + HCO3- <=> ADP + Orthophosphate + 3-Methylglutaconyl-CoA (R04138, EC 6.4.1.4). Catalysed by 3-methylcrotonyl-CoA carboxylase alpha subunit: C3497_01110; 3-methylcrotonyl-CoA carboxylase beta subunit: C3497_01100.
7) 3-Methylglutaconyl-CoA <=> (S)-3-Hydroxy-3-methylglutaryl-CoA. (S)-3-Hydroxy-3-methylglutaryl-CoA <=> 3-Methylglutaconyl-CoA + H2O (R02085, EC 4.2.1.18). Catalysed by methylglutaconyl-CoA hydratase: C3497_01105.
8) (S)-3-Hydroxy-3-methylglutaryl-CoA <=> Acetoacetate. (S)-3-Hydroxy-3-methylglutaryl-CoA <=> Acetyl-CoA + Acetoacetate (R01360, EC 4.1.3.4). Catalysed by hydroxymethylglutaryl-CoA lyase: C3497_01115.

[Reaction sequence 61 (genes listed for only part of it)]
1) Sulfur-carrier protein <=> Adenylyl-[sulfur-carrier protein]. Reaction R07459. No gene is listed for this step.
2) Adenylyl-[sulfur-carrier protein] <=> Thiocarboxy-[sulfur-carrier protein]. Reaction R07461. No gene is listed for this step.
3) New starting compound: L-Tyrosine <=> Iminoglycine. Reaction R10246. No gene is listed for this step.
4) 1-Deoxy-D-xylulose 5-phosphate + Iminoglycine + Thiocarboxy-[sulfur-carrier protein] <=> 2-[(2R,5Z)-2-Carboxy-4-methylthiazol-5(2H)-ylidene]ethyl phosphate. 1-Deoxy-D-xylulose 5-phosphate + Iminoglycine + Thiocarboxy-[sulfur-carrier protein] <=> 2-[(2R,5Z)-2-Carboxy-4-methylthiazol-5(2H)-ylidene]ethyl phosphate + Sulfur-carrier protein + 2 H2O (R10247, EC 2.8.1.10). Catalysed by thiazole synthase: C3497_13195.
5) 2-[(2R,5Z)-2-Carboxy-4-methylthiazol-5(2H)-ylidene]ethyl phosphate <=> 2-(2-Carboxy-4-methylthiazol-5-yl)ethyl phosphate. Reaction R09977. No gene is listed for this step.
6) New starting compound: Aminoimidazole ribotide <=> 4-Amino-2-methyl-5-(phosphooxymethyl)pyrimidine. Aminoimidazole ribotide + S-Adenosyl-L-methionine <=> 4-Amino-2-methyl-5-(phosphooxymethyl)pyrimidine + 5'-Deoxyadenosine + L-Methionine + Formate + CO (R03472, EC 4.1.99.17). Catalysed by phosphomethylpyrimidine synthase: C3497_12435.
7) 4-Amino-2-methyl-5-(phosphooxymethyl)pyrimidine <=> 4-Amino-5-hydroxymethyl-2-methylpyrimidine diphosphate. ATP + 4-Amino-2-methyl-5-(phosphooxymethyl)pyrimidine <=> ADP + 4-Amino-5-hydroxymethyl-2-methylpyrimidine diphosphate (R04509, EC 2.7.4.7). Catalysed by hydroxymethylpyrimidine/phosphomethylpyrimidine kinase: thiD (C3497_12430).
8) 4-Amino-5-hydroxymethyl-2-methylpyrimidine diphosphate + 2-(2-Carboxy-4-methylthiazol-5-yl)ethyl phosphate <=> Thiamin monophosphate. 4-Amino-5-hydroxymethyl-2-methylpyrimidine diphosphate + 2-(2-Carboxy-4-methylthiazol-5-yl)ethyl phosphate <=> Thiamin monophosphate + Diphosphate + CO2 (R10712, EC 2.5.1.3). Catalysed by thiamine-phosphate pyrophosphorylase: C3497_02245.
9) Thiamin monophosphate <=> Thiamin diphosphate. ATP + Thiamin monophosphate <=> ADP + Thiamin diphosphate (R00617, EC 2.7.4.16). Catalysed by thiamine-monophosphate kinase: thiL (C3497_13625).

[Reaction sequence 62 (genes listed for only part of it)]
1) D-Erythrose 4-phosphate <=> 4-Phospho-D-erythronate. D-Erythrose 4-phosphate + NAD+ + H2O <=> 4-Phospho-D-erythronate + NADH + H+ (R01825, EC 1.2.1.72). Catalysed by D-erythrose 4-phosphate dehydrogenase: gapA (C3497_03455).
2) 4-Phospho-D-erythronate <=> 2-Oxo-3-hydroxy-4-phosphobutanoate. Reaction R04210. No gene is listed for this step.
3) 2-Oxo-3-hydroxy-4-phosphobutanoate <=> O-Phospho-4-hydroxy-L-threonine. O-Phospho-4-hydroxy-L-threonine + 2-Oxoglutarate <=> 2-Oxo-3-hydroxy-4-phosphobutanoate + L-Glutamate (R05085, EC 2.6.1.52). Catalysed by phosphoserine aminotransferase: C3497_09580.
4) O-Phospho-4-hydroxy-L-threonine <=> 2-Amino-3-oxo-4-phosphonooxybutyrate. O-Phospho-4-hydroxy-L-threonine + NAD+ <=> 2-Amino-3-oxo-4-phosphonooxybutyrate + NADH + H+ (R05681, EC 1.1.1.262). Catalysed by 4-hydroxythreonine-4-phosphate dehydrogenase: pdxA (C3497_11870).
5) 2-Amino-3-oxo-4-phosphonooxybutyrate <=> 3-Amino-2-oxopropyl phosphate. 2-Amino-3-oxo-4-phosphonooxybutyrate <=> 3-Amino-2-oxopropyl phosphate + CO2 (R07406, EC 1.1.1.262). Catalysed by 4-hydroxythreonine-4-phosphate dehydrogenase: pdxA.
6) 3-Amino-2-oxopropyl phosphate <=> Pyridoxine phosphate. 3-Amino-2-oxopropyl phosphate + 1-Deoxy-D-xylulose 5-phosphate <=> Pyridoxine phosphate + Orthophosphate + 2 H2O (R05838, EC 2.6.99.2). Catalysed by pyridoxine 5-phosphate synthase: C3497_05550.
7) Pyridoxine phosphate <=> Pyridoxal phosphate. Reaction R00278. No gene is listed for this step.

[Reaction sequence 63 (genes listed for only part of it)]
1) Oxaloacetate + Propanoyl-CoA <=> 2-Methylcitrate. Reaction R00931. No gene is listed for this step.
2) 2-Methylcitrate <=> 2-Methyl-trans-aconitate. Reaction R11263. No gene is listed for this step.
3) 2-Methyl-trans-aconitate <=> (Z)-But-2-ene-1,2,3-tricarboxylate. Reaction R11264. No gene is listed for this step.
4) (Z)-But-2-ene-1,2,3-tricarboxylate <=> (2S,3R)-3-Hydroxybutane-1,2,3-tricarboxylate. (2S,3R)-3-Hydroxybutane-1,2,3-tricarboxylate <=> (Z)-But-2-ene-1,2,3-tricarboxylate + H2O (R04425, EC 4.2.1.99). Catalysed by aconitate hydratase 2 / 2-methylisocitrate dehydratase: C3497_06905; aconitate hydratase A / 2-methylisocitrate dehydratase: acnA.
5) (2S,3R)-3-Hydroxybutane-1,2,3-tricarboxylate <=> Succinate. (2S,3R)-3-Hydroxybutane-1,2,3-tricarboxylate <=> Pyruvate + Succinate (R00409, EC 4.1.3.30). Catalysed by isocitrate/methylisocitrate lyase: C3497_03285.
6) Succinate <=> Fumarate. Reaction R02164 (C3497_07080, sdhB, sdhC, sdhD), as in step 8 of reaction sequence 3.
7) Fumarate <=> (S)-Malate. Reaction R01082 (C3497_08850), as in step 9 of reaction sequence 3.
8) (S)-Malate <=> Oxaloacetate. Reaction R00342 (C3497_07100), as in step 10 of reaction sequence 3.

[Reaction sequence 64 (genes listed for only part of it)]
1) Sedoheptulose 7-phosphate <=> D-glycero-beta-D-manno-Heptose 7-phosphate (R05645, EC 5.3.1.28). Catalysed by D-sedoheptulose 7-phosphate isomerase: C3497_12205.
2) D-glycero-beta-D-manno-Heptose 7-phosphate <=> D-glycero-beta-D-manno-Heptose 1,7-bisphosphate. ATP + D-glycero-beta-D-manno-Heptose 7-phosphate <=> ADP + D-glycero-beta-D-manno-Heptose 1,7-bisphosphate (R05646, EC 2.7.1.167). Catalysed by D-beta-D-heptose 7-phosphate kinase / D-beta-D-heptose 1-phosphate adenosyltransferase: rfaE1 (C3497_12845).
3) D-glycero-beta-D-manno-Heptose 1,7-bisphosphate <=> D-glycero-beta-D-manno-Heptose 1-phosphate. D-glycero-beta-D-manno-Heptose 1,7-bisphosphate + H2O <=> D-glycero-beta-D-manno-Heptose 1-phosphate + Orthophosphate (R05647, EC 3.1.3.82). Catalysed by D-glycero-D-manno-heptose 1,7-bisphosphate phosphatase: C3497_11520.
4) D-glycero-beta-D-manno-Heptose 1-phosphate <=> ADP-D-glycero-beta-D-manno-heptose. ATP + D-glycero-beta-D-manno-Heptose 1-phosphate <=> Diphosphate + ADP-D-glycero-beta-D-manno-heptose (R05644, EC 2.7.7.70). Catalysed by D-beta-D-heptose 7-phosphate kinase / D-beta-D-heptose 1-phosphate adenosyltransferase: rfaE1; D-glycero-beta-D-manno-heptose 1-phosphate adenylyltransferase: rfaE2 (C3497_10580).
5) ADP-D-glycero-beta-D-manno-heptose <=> ADP-L-glycero-beta-D-manno-heptose. Reaction R05176. No gene is listed for this step.

[Reaction sequence 65 (genes listed for only part of it)]
1) L-Tyrosine <=> 3-(4-Hydroxyphenyl)pyruvate. Reaction R00734 (C3497_09570, C3497_11410, C3497_05400), as in step 3 of reaction sequence 40.
2) 3-(4-Hydroxyphenyl)pyruvate <=> Homogentisate. 3-(4-Hydroxyphenyl)pyruvate + Oxygen <=> Homogentisate + CO2 (R02521, EC 1.13.11.27). Catalysed by 4-hydroxyphenylpyruvate dioxygenase: hppD (C3497_09070).
3) Homogentisate <=> 4-Maleylacetoacetate. Reaction R02519. No gene is listed for this step.
4) 4-Maleylacetoacetate <=> 4-Fumarylacetoacetate (R03181, EC 5.2.1.2). Catalysed by maleylacetoacetate isomerase: maiA (C3497_13900).
5) 4-Fumarylacetoacetate <=> Acetoacetate + Fumarate. Acetoacetate + Fumarate <=> 4-Fumarylacetoacetate + H2O (R01364, EC 3.7.1.2). Catalysed by fumarylacetoacetate (FAA) hydrolase: C3497_13895.

[Reaction sequence 66 (genes listed for only part of it)]
1) L-Valine <=> 3-Methyl-2-oxobutanoic acid. Reaction R01214 (C3497_03190), as in step 5 of reaction sequence 4.
2) 3-Methyl-2-oxobutanoic acid <=> 2-Dehydropantoate. 5,10-Methylenetetrahydrofolate + 3-Methyl-2-oxobutanoic acid + H2O <=> Tetrahydrofolate + 2-Dehydropantoate (R01226, EC 2.1.2.11). Catalysed by 3-methyl-2-oxobutanoate hydroxymethyltransferase: panB (C3497_05725).
3) 2-Dehydropantoate <=> (R)-Pantoate. (R)-Pantoate + NADP+ <=> 2-Dehydropantoate + NADPH + H+ (R02472, EC 1.1.1.169). Catalysed by 2-dehydropantoate 2-reductase: C3497_06775.
4) New starting compound: L-Aspartate <=> beta-Alanine. Reaction R00489. No gene is listed for this step.
5) (R)-Pantoate + beta-Alanine <=> Pantothenate. ATP + (R)-Pantoate + beta-Alanine <=> AMP + Diphosphate + Pantothenate (R02473, EC 6.3.2.1). Catalysed by pantoate--beta-alanine ligase: C3497_05720.

[Reaction sequence 67]
1) L-Ornithine <=> L-Glutamate 5-semialdehyde. L-Ornithine + 2-Oxoglutarate <=> L-Glutamate 5-semialdehyde + L-Glutamate (R00667, EC 2.6.1.13). Catalysed by ornithine--oxo-acid transaminase: rocD (C3497_00950).
2) L-Glutamate 5-semialdehyde <=> (S)-1-Pyrroline-5-carboxylate. L-Glutamate 5-semialdehyde <=> (S)-1-Pyrroline-5-carboxylate + H2O (R03314). Non-enzymatic.
3) (S)-1-Pyrroline-5-carboxylate <=> L-Proline. L-Proline + NAD+ <=> (S)-1-Pyrroline-5-carboxylate + NADH + H+ (R01248, EC 1.5.1.2). Catalysed by pyrroline-5-carboxylate reductase: C3497_02155. Alternatively: Reaction R01251 (C3497_02155), as in step 4 of reaction sequence 41.
4) L-Proline <=> (S)-1-Pyrroline-5-carboxylate. Reaction R01253 (putA), as in step 1 of reaction sequence 48.

[Reaction sequence 68 (genes listed for only part of it)]
1) AMP <=> IMP. Reaction R00181. No gene is listed for this step.
2) IMP <=> Inosine. IMP + H2O <=> Inosine + Orthophosphate (R01126, EC 3.1.3.5). Catalysed by 5'/3'-nucleotidase: C3497_09460.
3) From the substrate of step 1: AMP <=> Adenosine. AMP + H2O <=> Adenosine + Orthophosphate (R00183, EC 3.1.3.5). Catalysed by 5'/3'-nucleotidase: C3497_09460.
4) Adenosine <=> Inosine. Adenosine + H2O <=> Inosine + Ammonia (R01560, EC 3.5.4.4). Catalysed by purine-nucleoside/S-methyl-5'-thioadenosine phosphorylase / adenosine deaminase: pgeF (C3497_03920).
5) Inosine <=> Hypoxanthine. Inosine + Orthophosphate <=> Hypoxanthine + alpha-D-Ribose 1-phosphate (R01863, EC 2.4.2.1). Catalysed by purine-nucleoside/S-methyl-5'-thioadenosine phosphorylase / adenosine deaminase: pgeF; purine/pyrimidine-nucleoside phosphorylase: C3497_06025.
6) Hypoxanthine <=> Xanthine. Reaction R01768 or R01769. No gene is listed for this step.
7) Xanthine <=> Urate. Reaction R02103 or R02107. No gene is listed for this step.

[Reaction sequence 69 (genes listed for only part of it)]
1) L-Arginine <=> Agmatine. L-Arginine <=> Agmatine + CO2 (R00566, EC 4.1.1.19). Catalysed by arginine decarboxylase: C3497_11810.
2) Agmatine <=> Putrescine. Reaction R01157. No gene is listed for this step.
3) New starting compound: S-Adenosyl-L-methionine <=> S-Adenosylmethioninamine. S-Adenosyl-L-methionine + H+ <=> S-Adenosylmethioninamine + CO2 (R00178, EC 4.1.1.50). Catalysed by S-adenosylmethionine decarboxylase: speD (C3497_14385).
4) S-Adenosylmethioninamine + Putrescine <=> Spermidine. S-Adenosylmethioninamine + Putrescine <=> 5'-Methylthioadenosine + Spermidine (R01920, EC 2.5.1.16). Catalysed by spermidine synthase: C3497_07135, C3497_14380.

[Reaction sequence 70 (genes listed for only part of it)]
1) Tetrahydrofolate <=> 5,10-Methylenetetrahydrofolate. 5,10-Methylenetetrahydrofolate + Glycine + H2O <=> Tetrahydrofolate + L-Serine (R00945, EC 2.1.2.1). Catalysed by glycine hydroxymethyltransferase: glyA (C3497_03640).
2) 5,10-Methylenetetrahydrofolate <=> 5,10-Methenyltetrahydrofolate. 5,10-Methylenetetrahydrofolate + NADP+ <=> 5,10-Methenyltetrahydrofolate + NADPH (R01220, EC 1.5.1.5). Catalysed by methylenetetrahydrofolate dehydrogenase (NADP+) / methenyltetrahydrofolate cyclohydrolase: C3497_11635.
3) 5,10-Methenyltetrahydrofolate <=> 10-Formyltetrahydrofolate. 5,10-Methenyltetrahydrofolate + H2O <=> 10-Formyltetrahydrofolate + H+ (R01655, EC 3.5.4.9). Catalysed by methylenetetrahydrofolate dehydrogenase (NADP+) / methenyltetrahydrofolate cyclohydrolase: C3497_11635.
4) 10-Formyltetrahydrofolate <=> Tetrahydrofolate. Reaction R00943. No gene is listed for this step.

[Reaction sequence 71 (genes listed for only part of it)]
1) Pyruvate <=> (R)-2-Methylmalate. Reaction R07399. No gene is listed for this step.
2) (R)-2-Methylmalate <=> 2-Methylmaleate. (R)-2-Methylmalate <=> 2-Methylmaleate + H2O (R03896, EC 4.2.1.35). Catalysed by 3-isopropylmalate/(R)-2-methylmalate dehydratase large subunit: leuC; 3-isopropylmalate/(R)-2-methylmalate dehydratase small subunit: leuD.
3) 2-Methylmaleate <=> D-erythro-3-Methylmalate. 2-Methylmaleate + H2O <=> D-erythro-3-Methylmalate (R03898, EC 4.2.1.35). Catalysed by 3-isopropylmalate/(R)-2-methylmalate dehydratase large subunit: leuC; 3-isopropylmalate/(R)-2-methylmalate dehydratase small subunit: leuD.
4) D-erythro-3-Methylmalate <=> 2-Oxobutanoate. 2-Oxobutanoate + CO2 + NADH + H+ <=> D-erythro-3-Methylmalate + NAD+ (R00994, EC 1.1.1.85). Catalysed by 3-isopropylmalate dehydrogenase: leuB.

[Reaction sequence 72]
1) Nitrate <=> Nitrite. Reaction R00798 (C3497_13100, C3497_13085), as in step 1 of reaction sequence 21.

Name of this pathway: Metabolic pathways - Zoogloeaceae bacteirum Par-f-2
KEGG pathway zpa01100
